One subsystem of SRR9275564.asm1 (Gibbons-Lab/2021_microbiome_course_data), a genome-scale metabolic model of an organism or community that the file does not name: 3 reactions and 4 genes.
The model file names no subsystems; reactions are grouped by the subsystem or pathway that their identifiers have in BiGG, VMH, KEGG or MetaCyc, so a group may be only a fragment of its pathway.

1. Acid phosphatase (FMN), EC 3.1.3.102, 3.1.3.2
   FMN C17H19N4O9P + H2O → Phosphate + Riboflavin C17H20N4O6  (cytosol)
   Genes: k141_225_49 or k141_319_4

2. GTP cyclohydrolase II
   GTP + 3 H2O → 2 5 Diamino 6 hydroxy 4 5 phosphoribosylamino pyrimidine + Formate + 2 H+ + Diphosphate  (cytosol)
   Genes: k141_30_13

3. Diaminohydroxyphosphoribosylaminopyrimidine deaminase
   2 5 Diamino 6 hydroxy 4 5 phosphoribosylamino pyrimidine + H2O + H+ → 5-Amino-6-(5'-phosphoribosylamino)uracil + Ammonium  (cytosol)
   Genes: k141_120_34

Subsystem: Riboflavin metabolism